Metabolic pathways - Natronobacterium gregoryi (part 2 of 6)
KEGG pathway nge01100
Organism: Natronobacterium gregoryi (Prokaryotes > Archaea > Methanobacteriota > Natronobacterium)
Genes are placed on KEGG's reference pathway by orthology. The organism may not use every step.

## Pentose bisphosphate pathway (nucleoside degradation), archaea, nucleoside/NMP => 3-PGA/glycerone phosphate (module M00968, complete in this genome)
(2) New starting compound: Guanosine <=> alpha-D-Ribose 1-phosphate. Guanosine + Orthophosphate <=> Guanine + alpha-D-Ribose 1-phosphate (R02147, EC 2.4.2.15). Catalysed by guanosine phosphorylase: Natgr_1137.
(3) alpha-D-Ribose 1-phosphate <=> D-Ribose 1,5-bisphosphate. alpha-D-Ribose 1-phosphate + ATP <=> D-Ribose 1,5-bisphosphate + ADP (R13089, EC 2.7.1.239). Catalysed by alpha-D-ribose-1-phosphate 5-kinase (ATP): Natgr_1135.
(4) New starting compound: AMP <=> D-Ribose 1,5-bisphosphate. Reaction R10836. No gene is listed for this step.
(5) New starting compound: CMP <=> D-Ribose 1,5-bisphosphate. Reaction R10837. No gene is listed for this step.
(6) New starting compound: UMP <=> D-Ribose 1,5-bisphosphate. Reaction R10838. No gene is listed for this step.
(7) D-Ribose 1,5-bisphosphate <=> D-Ribulose 1,5-bisphosphate (R10555, EC 5.3.1.29). Catalysed by ribose 1,5-bisphosphate isomerase: Natgr_1133, Natgr_2288.
(8) D-Ribulose 1,5-bisphosphate <=> 3-Phospho-D-glycerate. Reaction R03140. No gene is listed for this step.
(9) From the product of step 7: D-Ribulose 1,5-bisphosphate <=> D-Ribulose 1-phosphate. D-Ribulose 1,5-bisphosphate + H2O <=> D-Ribulose 1-phosphate + Orthophosphate (R13090, EC 3.1.3.109). Catalysed by ribulose-1,5-bisphosphate 5-phosphatase: Natgr_0733.
(10) D-Ribulose 1-phosphate <=> Glycerone phosphate. D-Ribulose 1-phosphate <=> Glycerone phosphate + Glycolaldehyde (R12696, EC 4.1.2.-). Catalysed by ribulose 1-phosphate aldolase: Natgr_0734.

## Bacterioruberin biosynthesis, archaea, lycopene => bacterioruberin (module M01041, complete in this genome)
(1) Lycopene <=> Dihydroisopentenyldehydrorhodopin. Dimethylallyl diphosphate + Lycopene + H2O <=> Dihydroisopentenyldehydrorhodopin + Diphosphate (R12285, EC 2.5.1.150). Catalysed by lycopene elongase/hydratase (dihydrobisanhydrobacterioruberin-forming): Natgr_2201.
(2) Dihydroisopentenyldehydrorhodopin <=> Isopentenyldehydrorhodopin. Dihydroisopentenyldehydrorhodopin + Acceptor <=> Isopentenyldehydrorhodopin + Reduced acceptor (R12708, EC 1.3.99.37). Catalysed by 1-hydroxy-2-isopentenylcarotenoid 3,4-desaturase: Natgr_2200.
(3) Isopentenyldehydrorhodopin <=> Dihydrobisanhydrobacterioruberin. Dimethylallyl diphosphate + Isopentenyldehydrorhodopin + H2O <=> Dihydrobisanhydrobacterioruberin + Diphosphate (R12286, EC 2.5.1.150). Catalysed by lycopene elongase/hydratase (dihydrobisanhydrobacterioruberin-forming): Natgr_2201.
(4) Dihydrobisanhydrobacterioruberin <=> Bisanhydrobacterioruberin. Dihydrobisanhydrobacterioruberin + Acceptor <=> Bisanhydrobacterioruberin + Reduced acceptor (R12709, EC 1.3.99.37). Catalysed by 1-hydroxy-2-isopentenylcarotenoid 3,4-desaturase: Natgr_2200.
(5) Bisanhydrobacterioruberin <=> Monoanhydrobacterioruberin. Monoanhydrobacterioruberin <=> Bisanhydrobacterioruberin + H2O (R12712, EC 4.2.1.161). Catalysed by bisanhydrobacterioruberin hydratase: Natgr_2202.
(6) Monoanhydrobacterioruberin <=> Bacterioruberin. Bacterioruberin <=> Monoanhydrobacterioruberin + H2O (R12711, EC 4.2.1.161). Catalysed by bisanhydrobacterioruberin hydratase: Natgr_2202.

## Pyrimidine ribonucleotide biosynthesis, UMP => UDP/UTP,CDP/CTP (module M00052, complete in this genome)
(1) UMP <=> UDP. ATP + UMP <=> ADP + UDP (R00158, EC 2.7.4.22). Catalysed by uridylate kinase: Natgr_2417.
(2) UDP <=> UTP. ATP + UDP <=> ADP + UTP (R00156, EC 2.7.4.6). Catalysed by nucleoside-diphosphate kinase: Natgr_2582.
(3) UTP <=> CTP. ATP + UTP + Ammonia <=> ADP + Orthophosphate + CTP (R00571, EC 6.3.4.2). Catalysed by CTP synthase: Natgr_1008. Alternatively: ATP + UTP + L-Glutamine + H2O <=> ADP + Orthophosphate + CTP + L-Glutamate (R00573, EC 6.3.4.2). Catalysed by CTP synthase: Natgr_1008.
(4) CTP <=> CDP. ATP + CDP <=> ADP + CTP (R00570, EC 2.7.4.6). Catalysed by nucleoside-diphosphate kinase: Natgr_2582.

## Ornithine biosynthesis, mediated by LysW, glutamate => ornithine (module M00763, complete in this genome)
(1) L-Glutamate <=> LysW-L-glutamate. L-Glutamate + alpha-Aminoadipate carrier protein LysW + ATP <=> LysW-L-glutamate + ADP + Orthophosphate (R10929, EC 6.3.2.60). Catalysed by glutamate---[amino group carrier protein] ligase: Natgr_1612.
(2) LysW-L-glutamate <=> LysW-L-glutamyl 5-phosphate. LysW-L-glutamate + ATP <=> LysW-L-glutamyl 5-phosphate + ADP (R10930, EC 2.7.2.19). Catalysed by [amino group carrier protein]-L-2-aminoadipate/L-glutamate 6-kinase: Natgr_1614.
(3) LysW-L-glutamyl 5-phosphate <=> LysW-L-glutamate 5-semialdehyde. LysW-L-glutamyl 5-phosphate + NADPH + H+ <=> LysW-L-glutamate 5-semialdehyde + NADP+ + Orthophosphate (R10931, EC 1.2.1.106). Catalysed by [amino group carrier protein]-6-phospho-L-2-aminoadipate/5-phospho-L-glutamate reductase: Natgr_1613.
(4) LysW-L-glutamate 5-semialdehyde <=> LysW-L-ornithine. LysW-L-glutamate 5-semialdehyde + L-Glutamate <=> LysW-L-ornithine + 2-Oxoglutarate (R10932, EC 2.6.1.-). Catalysed by [amino-group carrier protein]-gamma-(L-lysyl/L-ornithyl)-L-glutamate aminotransferase: Natgr_1615.
(5) LysW-L-ornithine <=> L-Ornithine. LysW-L-ornithine + H2O <=> L-Ornithine + alpha-Aminoadipate carrier protein LysW (R10933, EC 3.5.1.132). Catalysed by [amino group carrier protein]-lysine/ornithine hydrolase: Natgr_1616.

## Molybdenum cofactor biosynthesis, GTP => molybdenum cofactor (module M00880, complete in this genome)
(1) GTP <=> (8S)-3',8-Cyclo-7,8-dihydroguanosine 5'-triphosphate. GTP + S-Adenosyl-L-methionine + Reduced acceptor <=> (8S)-3',8-Cyclo-7,8-dihydroguanosine 5'-triphosphate + 5'-Deoxyadenosine + L-Methionine + Acceptor (R09394, EC 4.1.99.22). Catalysed by GTP 3',8-cyclase: Natgr_2706.
(2) (8S)-3',8-Cyclo-7,8-dihydroguanosine 5'-triphosphate <=> Precursor Z. (8S)-3',8-Cyclo-7,8-dihydroguanosine 5'-triphosphate + H2O <=> Precursor Z + Diphosphate (R11372, EC 4.6.1.17). Catalysed by cyclic pyranopterin monophosphate synthase: Natgr_0373.
(3) Precursor Z <=> Molybdopterin. Precursor Z + 2 Thiocarboxy-[sulfur-carrier protein] <=> Molybdopterin + 2 Sulfur-carrier protein (R09395, EC 2.8.1.12). Catalysed by molybdopterin synthase catalytic subunit: Natgr_2420.
(4) Molybdopterin <=> Adenylated molybdopterin. ATP + Molybdopterin <=> Diphosphate + Adenylated molybdopterin (R09726, EC 2.7.7.75). Catalysed by molybdopterin adenylyltransferase: Natgr_1004, Natgr_1300.
(5) Adenylated molybdopterin <=> Molybdoenzyme molybdenum cofactor. Adenylated molybdopterin + Molybdate <=> Molybdoenzyme molybdenum cofactor + AMP + H2O (R09735, EC 2.10.1.1). Catalysed by molybdopterin molybdotransferase: Natgr_3199, Natgr_3207.

## Biotin biosynthesis, BioU pathway, pimeloyl-ACP/CoA => biotin (module M00950, complete in this genome)
(1) Pimeloyl-[acyl-carrier protein] <=> 8-Amino-7-oxononanoate. Pimeloyl-[acyl-carrier protein] + L-Alanine <=> 8-Amino-7-oxononanoate + Acyl-carrier protein + CO2 (R10124, EC 2.3.1.47). Catalysed by 8-amino-7-oxononanoate synthase: Natgr_2205, Natgr_3684.
(2) New starting compound: Pimeloyl-CoA <=> 8-Amino-7-oxononanoate. Pimeloyl-CoA + L-Alanine <=> 8-Amino-7-oxononanoate + CoA + CO2 (R03210, EC 2.3.1.47). Catalysed by 8-amino-7-oxononanoate synthase: Natgr_2205, Natgr_3684.
(3) 8-Amino-7-oxononanoate <=> 8-Amino-7-(carboxyamino)nonanoate. 8-Amino-7-oxononanoate + Protein lysine + CO2 <=> 8-Amino-7-(carboxyamino)nonanoate + [Protein]-(S)-2-amino-6-oxohexanoate (R12935, EC 2.6.1.121). Catalysed by 8-amino-7-oxononanoate carboxylating dehydrogenase: Natgr_2204.
(4) 8-Amino-7-(carboxyamino)nonanoate <=> Dethiobiotin. 8-Amino-7-(carboxyamino)nonanoate + ATP <=> Dethiobiotin + ADP + Orthophosphate (R12934, EC 6.3.3.3). Catalysed by dethiobiotin synthetase: Natgr_2206.
(5) Dethiobiotin <=> Biotin. Dethiobiotin + Sulfur donor + 2 S-Adenosyl-L-methionine + 2 e- + 2 H+ <=> Biotin + 2 L-Methionine + 2 5'-Deoxyadenosine (R01078, EC 2.8.1.6). Catalysed by biotin synthase: Natgr_2203.

## Thiamine biosynthesis, archaea, AIR (+ NAD+) => TMP/TPP (module M00896, complete in this genome)
(1) Glycine + NAD+ <=> ADP-5-ethyl-4-methylthiazole-2-carboxylate. NAD+ + Glycine + Hydrogen sulfide <=> Nicotinamide + ADP-5-ethyl-4-methylthiazole-2-carboxylate + 3 H2O (R12026, EC 2.4.2.59). Catalysed by sulfide-dependent adenosine diphosphate thiazole synthase: Natgr_0926.
(2) ADP-5-ethyl-4-methylthiazole-2-carboxylate <=> 2-(2-Carboxy-4-methylthiazol-5-yl)ethyl phosphate. Reaction R10711. No gene is listed for this step.
(3) New starting compound: Aminoimidazole ribotide <=> 4-Amino-2-methyl-5-(phosphooxymethyl)pyrimidine. Aminoimidazole ribotide + S-Adenosyl-L-methionine <=> 4-Amino-2-methyl-5-(phosphooxymethyl)pyrimidine + 5'-Deoxyadenosine + L-Methionine + Formate + CO (R03472, EC 4.1.99.17). Catalysed by phosphomethylpyrimidine synthase: Natgr_3056.
(4) 4-Amino-2-methyl-5-(phosphooxymethyl)pyrimidine <=> 4-Amino-5-hydroxymethyl-2-methylpyrimidine diphosphate. ATP + 4-Amino-2-methyl-5-(phosphooxymethyl)pyrimidine <=> ADP + 4-Amino-5-hydroxymethyl-2-methylpyrimidine diphosphate (R04509, EC 2.7.4.7). Catalysed by hydroxymethylpyrimidine kinase / phosphomethylpyrimidine kinase / thiamine-phosphate diphosphorylase: Natgr_2394.
(5) 4-Amino-5-hydroxymethyl-2-methylpyrimidine diphosphate + 2-(2-Carboxy-4-methylthiazol-5-yl)ethyl phosphate <=> Thiamin monophosphate. 4-Amino-5-hydroxymethyl-2-methylpyrimidine diphosphate + 2-(2-Carboxy-4-methylthiazol-5-yl)ethyl phosphate <=> Thiamin monophosphate + Diphosphate + CO2 (R10712, EC 2.5.1.3). Catalysed by thiamine-phosphate pyrophosphorylase: Natgr_1544; hydroxymethylpyrimidine kinase / phosphomethylpyrimidine kinase / thiamine-phosphate diphosphorylase: Natgr_2394.
(6) Thiamin monophosphate <=> Thiamin diphosphate. ATP + Thiamin monophosphate <=> ADP + Thiamin diphosphate (R00617, EC 2.7.4.16). Catalysed by thiamine-monophosphate kinase: Natgr_2423.

## Adenine ribonucleotide biosynthesis, IMP => ADP,ATP (module M00049, complete in this genome)
(1) IMP <=> N6-(1,2-Dicarboxyethyl)-AMP. GTP + IMP + L-Aspartate <=> GDP + Orthophosphate + N6-(1,2-Dicarboxyethyl)-AMP (R01135, EC 6.3.4.4). Catalysed by adenylosuccinate synthase: Natgr_0850.
(2) N6-(1,2-Dicarboxyethyl)-AMP <=> AMP. N6-(1,2-Dicarboxyethyl)-AMP <=> Fumarate + AMP (R01083, EC 4.3.2.2). Catalysed by adenylosuccinate lyase: Natgr_0993.
(3) AMP <=> ADP. ATP + AMP <=> 2 ADP (R00127, EC 2.7.4.3). Catalysed by adenylate kinase: Natgr_0140; adenylate kinase: Natgr_3599.
(4) ADP <=> ATP. ATP + NDP <=> ADP + Nucleoside triphosphate (R00331, EC 2.7.4.6). Catalysed by nucleoside-diphosphate kinase: Natgr_2582.

## C1-unit interconversion, prokaryotes (module M00140, complete in this genome)
(1) Tetrahydrofolate <=> 5,10-Methylenetetrahydrofolate. 5,10-Methylenetetrahydrofolate + Glycine + H2O <=> Tetrahydrofolate + L-Serine (R00945, EC 2.1.2.1). Catalysed by glycine hydroxymethyltransferase: Natgr_3637.
(2) 5,10-Methylenetetrahydrofolate <=> 5,10-Methenyltetrahydrofolate. 5,10-Methylenetetrahydrofolate + NADP+ <=> 5,10-Methenyltetrahydrofolate + NADPH (R01220, EC 1.5.1.5). Catalysed by methylenetetrahydrofolate dehydrogenase (NADP+) / methenyltetrahydrofolate cyclohydrolase: Natgr_3636.
(3) 5,10-Methenyltetrahydrofolate <=> 10-Formyltetrahydrofolate. 5,10-Methenyltetrahydrofolate + H2O <=> 10-Formyltetrahydrofolate + H+ (R01655, EC 3.5.4.9). Catalysed by methylenetetrahydrofolate dehydrogenase (NADP+) / methenyltetrahydrofolate cyclohydrolase: Natgr_3636.
(4) 10-Formyltetrahydrofolate <=> Tetrahydrofolate. Tetrahydrofolate + Formate + ATP <=> ADP + Orthophosphate + 10-Formyltetrahydrofolate (R00943, EC 6.3.4.3). Catalysed by formate--tetrahydrofolate ligase: Natgr_0650, Natgr_2920.

## Isoleucine biosynthesis, pyruvate => 2-oxobutanoate (module M00535, complete in this genome)
(1) Pyruvate <=> (R)-2-Methylmalate. Acetyl-CoA + Pyruvate + H2O <=> (R)-2-Methylmalate + CoA (R07399, EC 2.3.3.21). Catalysed by (R)-citramalate synthase: Natgr_0336.
(2) (R)-2-Methylmalate <=> 2-Methylmaleate. (R)-2-Methylmalate <=> 2-Methylmaleate + H2O (R03896, EC 4.2.1.35). Catalysed by 3-isopropylmalate/(R)-2-methylmalate dehydratase large subunit: Natgr_0083; 3-isopropylmalate/(R)-2-methylmalate dehydratase small subunit: Natgr_0084.
(3) 2-Methylmaleate <=> D-erythro-3-Methylmalate. 2-Methylmaleate + H2O <=> D-erythro-3-Methylmalate (R03898, EC 4.2.1.35). Catalysed by 3-isopropylmalate/(R)-2-methylmalate dehydratase large subunit: Natgr_0083; 3-isopropylmalate/(R)-2-methylmalate dehydratase small subunit: Natgr_0084.
(4) D-erythro-3-Methylmalate <=> 2-Oxobutanoate. 2-Oxobutanoate + CO2 + NADH + H+ <=> D-erythro-3-Methylmalate + NAD+ (R00994, EC 1.1.1.85). Catalysed by 3-isopropylmalate dehydrogenase: Natgr_0087.

## Glycine cleavage system (module M00621, complete in this genome)
(1) Glycine + Lipoylprotein <=> [Protein]-S8-aminomethyldihydrolipoyllysine + CO2 (R03425, EC 1.4.4.2). Catalysed by glycine cleavage system P protein (glycine dehydrogenase) subunit 1: Natgr_2870; glycine cleavage system P protein (glycine dehydrogenase) subunit 2: Natgr_2871.
(2) [Protein]-S8-aminomethyldihydrolipoyllysine + Tetrahydrofolate <=> Dihydrolipoylprotein + 5,10-Methylenetetrahydrofolate + Ammonia (R04125, EC 2.1.2.10). Catalysed by glycine cleavage system T protein (aminomethyltransferase): Natgr_2446, Natgr_3023.
(3) Dihydrolipoylprotein <=> Lipoylprotein. Dihydrolipoylprotein + NAD+ <=> Lipoylprotein + NADH + H+ (R03815, EC 1.8.1.4). Catalysed by dihydrolipoyl dehydrogenase: Natgr_1350.
(4) From the substrate of step 2: Glycine + Tetrahydrofolate <=> Ammonia + 5,10-Methylenetetrahydrofolate. Glycine + Tetrahydrofolate + NAD+ <=> 5,10-Methylenetetrahydrofolate + Ammonia + CO2 + NADH + H+ (R01221, EC 1.4.1.27). Catalysed by glycine cleavage system P protein (glycine dehydrogenase) subunit 1: Natgr_2870; glycine cleavage system P protein (glycine dehydrogenase) subunit 2: Natgr_2871; dihydrolipoyl dehydrogenase: Natgr_1350; glycine cleavage system T protein (aminomethyltransferase): Natgr_2446, Natgr_3023; glycine cleavage system H protein: Natgr_3022.

## Leucine biosynthesis, 2-oxoisovalerate => 2-oxoisocaproate (module M00432, complete in this genome)
(1) 3-Methyl-2-oxobutanoic acid + Acetyl-CoA <=> alpha-Isopropylmalate. alpha-Isopropylmalate + CoA <=> Acetyl-CoA + 3-Methyl-2-oxobutanoic acid + H2O (R01213, EC 2.3.3.13). Catalysed by 2-isopropylmalate synthase: Natgr_0078.
(2) alpha-Isopropylmalate => (2R,3S)-3-Isopropylmalate. alpha-Isopropylmalate <=> 2-Isopropylmaleate + H2O (R03968, EC 4.2.1.33). Catalysed by 3-isopropylmalate/(R)-2-methylmalate dehydratase large subunit: Natgr_0083; 3-isopropylmalate/(R)-2-methylmalate dehydratase small subunit: Natgr_0084. Then: (2R,3S)-3-Isopropylmalate <=> 2-Isopropylmaleate + H2O (R04001, EC 4.2.1.33). Catalysed by 3-isopropylmalate/(R)-2-methylmalate dehydratase large subunit: Natgr_0083; 3-isopropylmalate/(R)-2-methylmalate dehydratase small subunit: Natgr_0084.
(3) (2R,3S)-3-Isopropylmalate <=> 4-Methyl-2-oxopentanoate. (2R,3S)-3-Isopropylmalate + NAD+ <=> (2S)-2-Isopropyl-3-oxosuccinate + NADH + H+ (R04426, EC 1.1.1.85). Catalysed by 3-isopropylmalate dehydrogenase: Natgr_0087. Then: 4-Methyl-2-oxopentanoate + CO2 <=> (2S)-2-Isopropyl-3-oxosuccinate (R01652). Non-enzymatic.

## UDP-GlcNAc biosynthesis, prokaryotes, Fru-6P => UDP-GlcNAc (module M00909, complete in this genome)
(1) D-Fructose 6-phosphate <=> D-Glucosamine 6-phosphate. L-Glutamine + D-Fructose 6-phosphate <=> L-Glutamate + D-Glucosamine 6-phosphate (R00768, EC 2.6.1.16). Catalysed by glutamine---fructose-6-phosphate transaminase (isomerizing): Natgr_3336.
(2) D-Glucosamine 6-phosphate <=> alpha-D-Glucosamine 1-phosphate. alpha-D-Glucosamine 1-phosphate <=> D-Glucosamine 6-phosphate (R02060, EC 5.4.2.10). Catalysed by phosphoglucosamine mutase: Natgr_3333.
(3) alpha-D-Glucosamine 1-phosphate <=> N-Acetyl-alpha-D-glucosamine 1-phosphate. Acetyl-CoA + alpha-D-Glucosamine 1-phosphate <=> CoA + N-Acetyl-alpha-D-glucosamine 1-phosphate (R05332, EC 2.3.1.157). Catalysed by UDP-N-acetylglucosamine diphosphorylase / glucose-1-phosphate thymidylyltransferase / UDP-N-acetylgalactosamine diphosphorylase / glucosamine-1-phosphate N-acetyltransferase / galactosamine-1-phosphate N-acetyltransferase: Natgr_3335.
(4) N-Acetyl-alpha-D-glucosamine 1-phosphate <=> UDP-N-acetyl-alpha-D-glucosamine. UTP + N-Acetyl-alpha-D-glucosamine 1-phosphate <=> Diphosphate + UDP-N-acetyl-alpha-D-glucosamine (R00416, EC 2.7.7.23). Catalysed by UDP-N-acetylglucosamine diphosphorylase / glucose-1-phosphate thymidylyltransferase / UDP-N-acetylgalactosamine diphosphorylase / glucosamine-1-phosphate N-acetyltransferase / galactosamine-1-phosphate N-acetyltransferase: Natgr_3335.

## Thiamine salvage pathway, HMP/HET => TMP (module M00899, complete in this genome)
(1) 5-(2-Hydroxyethyl)-4-methylthiazole <=> 4-Methyl-5-(2-phosphooxyethyl)thiazole. ATP + 5-(2-Hydroxyethyl)-4-methylthiazole <=> ADP + 4-Methyl-5-(2-phosphooxyethyl)thiazole (R04448, EC 2.7.1.50). Catalysed by hydroxyethylthiazole kinase: Natgr_1545.
(2) New starting compound: 4-Amino-5-hydroxymethyl-2-methylpyrimidine <=> 4-Amino-2-methyl-5-(phosphooxymethyl)pyrimidine. ATP + 4-Amino-5-hydroxymethyl-2-methylpyrimidine <=> ADP + 4-Amino-2-methyl-5-(phosphooxymethyl)pyrimidine (R03471, EC 2.7.1.49). Catalysed by hydroxymethylpyrimidine kinase / phosphomethylpyrimidine kinase / thiamine-phosphate diphosphorylase: Natgr_2394.
(3) 4-Amino-2-methyl-5-(phosphooxymethyl)pyrimidine <=> 4-Amino-5-hydroxymethyl-2-methylpyrimidine diphosphate. Reaction R04509 (Natgr_2394), as in step 4 of module M00896.
(4) 4-Amino-5-hydroxymethyl-2-methylpyrimidine diphosphate + 4-Methyl-5-(2-phosphooxyethyl)thiazole <=> Thiamin monophosphate. 4-Amino-5-hydroxymethyl-2-methylpyrimidine diphosphate + 4-Methyl-5-(2-phosphooxyethyl)thiazole <=> Diphosphate + Thiamin monophosphate (R03223, EC 2.5.1.3). Catalysed by thiamine-phosphate pyrophosphorylase: Natgr_1544; hydroxymethylpyrimidine kinase / phosphomethylpyrimidine kinase / thiamine-phosphate diphosphorylase: Natgr_2394.

## C10-C20 isoprenoid biosynthesis, bacteria (module M00364, complete in this genome)
(1) Dimethylallyl diphosphate + Isopentenyl diphosphate <=> Geranyl diphosphate. Dimethylallyl diphosphate + Isopentenyl diphosphate <=> Diphosphate + Geranyl diphosphate (R01658, EC 2.5.1.1). Catalysed by geranylgeranyl diphosphate synthase, type I: Natgr_0449, Natgr_1989, Natgr_2570.
(2) Geranyl diphosphate + Isopentenyl diphosphate <=> trans,trans-Farnesyl diphosphate. Geranyl diphosphate + Isopentenyl diphosphate <=> Diphosphate + trans,trans-Farnesyl diphosphate (R02003, EC 2.5.1.10). Catalysed by geranylgeranyl diphosphate synthase, type I: Natgr_0449, Natgr_1989, Natgr_2570.
(3) trans,trans-Farnesyl diphosphate + Isopentenyl diphosphate <=> Geranylgeranyl diphosphate. trans,trans-Farnesyl diphosphate + Isopentenyl diphosphate <=> Diphosphate + Geranylgeranyl diphosphate (R02061, EC 2.5.1.29). Catalysed by geranylgeranyl diphosphate synthase, type I: Natgr_0449, Natgr_1989, Natgr_2570.

## Proline biosynthesis, glutamate => proline (module M00015, complete in this genome)
(1) L-Glutamate <=> L-Glutamyl 5-phosphate. ATP + L-Glutamate <=> ADP + L-Glutamyl 5-phosphate (R00239, EC 2.7.2.11). Catalysed by glutamate 5-kinase: Natgr_2468.
(2) L-Glutamyl 5-phosphate <=> L-Glutamate 5-semialdehyde. L-Glutamate 5-semialdehyde + Orthophosphate + NADP+ <=> L-Glutamyl 5-phosphate + NADPH + H+ (R03313, EC 1.2.1.41). Catalysed by glutamate-5-semialdehyde dehydrogenase: Natgr_2469.
(3) L-Glutamate 5-semialdehyde <=> (S)-1-Pyrroline-5-carboxylate. L-Glutamate 5-semialdehyde <=> (S)-1-Pyrroline-5-carboxylate + H2O (R03314). Non-enzymatic.
(4) (S)-1-Pyrroline-5-carboxylate <=> L-Proline. L-Proline + NADP+ <=> (S)-1-Pyrroline-5-carboxylate + NADPH + H+ (R01251, EC 1.5.1.2). Catalysed by pyrroline-5-carboxylate reductase: Natgr_2467.

## Propanoyl-CoA metabolism, propanoyl-CoA => succinyl-CoA (module M00741, complete in this genome)
(1) Propanoyl-CoA <=> (S)-Methylmalonyl-CoA. ATP + Propanoyl-CoA + HCO3- <=> ADP + Orthophosphate + (S)-Methylmalonyl-CoA (R01859, EC 6.4.1.3). Catalysed by acetyl-CoA/propionyl-CoA/long-chain acyl-CoA carboxylase, biotin carboxylase, biotin carboxyl carrier protein: Natgr_0598; acetyl-CoA/propionyl-CoA carboxylase carboxyl transferase subunit: Natgr_0600; acetyl-CoA/propionyl-CoA carboxylase, PccX subunit: Natgr_0599.
(2) (S)-Methylmalonyl-CoA <=> (R)-Methylmalonyl-CoA. (R)-Methylmalonyl-CoA <=> (S)-Methylmalonyl-CoA (R02765, EC 5.1.99.1). Catalysed by methylmalonyl-CoA/ethylmalonyl-CoA epimerase: Natgr_3119.
(3) (R)-Methylmalonyl-CoA <=> Succinyl-CoA (R00833, EC 5.4.99.2). Catalysed by methylmalonyl-CoA mutase, N-terminal domain: Natgr_1584, Natgr_3115; methylmalonyl-CoA mutase, C-terminal domain: Natgr_0827.

## Pyruvate oxidation, pyruvate => acetyl-CoA (module M00307, complete in this genome)
(1) Pyruvate + Thiamin diphosphate => 2-(alpha-Hydroxyethyl)thiamine diphosphate. Pyruvate + Thiamin diphosphate <=> 2-(alpha-Hydroxyethyl)thiamine diphosphate + CO2 (R00014, EC 1.2.4.1, 2.2.1.6). Catalysed by pyruvate dehydrogenase E1 component subunit alpha: Natgr_1353; pyruvate dehydrogenase E1 component subunit beta: Natgr_1352; acetolactate synthase I/II/III large subunit: Natgr_0079, Natgr_0896, Natgr_1250; acetolactate synthase I/III small subunit: Natgr_0080.
(2) 2-(alpha-Hydroxyethyl)thiamine diphosphate + Enzyme N6-(lipoyl)lysine <=> [Dihydrolipoyllysine-residue acetyltransferase] S-acetyldihydrolipoyllysine + Thiamin diphosphate (R03270, EC 1.2.4.1). Catalysed by pyruvate dehydrogenase E1 component subunit alpha: Natgr_1353; pyruvate dehydrogenase E1 component subunit beta: Natgr_1352.
(3) [Dihydrolipoyllysine-residue acetyltransferase] S-acetyldihydrolipoyllysine => Acetyl-CoA + Enzyme N6-(dihydrolipoyl)lysine. Acetyl-CoA + Enzyme N6-(dihydrolipoyl)lysine <=> CoA + [Dihydrolipoyllysine-residue acetyltransferase] S-acetyldihydrolipoyllysine (R02569, EC 2.3.1.12). Catalysed by pyruvate dehydrogenase E2 component (dihydrolipoyllysine-residue acetyltransferase): Natgr_1351.
* Alternative to steps 1-3: Pyruvate <=> Acetyl-CoA. Pyruvate + CoA + NAD+ <=> Acetyl-CoA + CO2 + NADH + H+ (R00209, EC 1.2.1.104). Catalysed by pyruvate dehydrogenase E1 component subunit alpha: Natgr_1353; pyruvate dehydrogenase E1 component subunit beta: Natgr_1352; dihydrolipoyl dehydrogenase: Natgr_1350; pyruvate dehydrogenase E2 component (dihydrolipoyllysine-residue acetyltransferase): Natgr_1351. Alternatively: 2 Reduced ferredoxin + Acetyl-CoA + CO2 + 2 H+ <=> 2 Oxidized ferredoxin + Pyruvate + CoA (R01196, EC 1.2.7.1, 1.2.7.11). Catalysed by pyruvate ferredoxin oxidoreductase alpha subunit: Natgr_3239; pyruvate ferredoxin oxidoreductase beta subunit: Natgr_3238; 2-oxoglutarate/2-oxoacid ferredoxin oxidoreductase subunit alpha: Natgr_3122; 2-oxoglutarate/2-oxoacid ferredoxin oxidoreductase subunit beta: Natgr_3123.
(4) Enzyme N6-(dihydrolipoyl)lysine <=> Enzyme N6-(lipoyl)lysine. Reaction R07618 (Natgr_1350), as in step 6 of module M00009.

## Phosphatidylcholine (PC) biosynthesis, PE => PC (module M00091, complete in this genome)
(1) Phosphatidylethanolamine <=> Phosphatidyl-N-methylethanolamine. S-Adenosyl-L-methionine + Phosphatidylethanolamine <=> S-Adenosyl-L-homocysteine + Phosphatidyl-N-methylethanolamine (R02056, EC 2.1.1.17). Catalysed by phosphatidylethanolamine/phosphatidyl-N-methylethanolamine N-methyltransferase: Natgr_0932.
(2) Phosphatidyl-N-methylethanolamine <=> Phosphatidyl-N-dimethylethanolamine. S-Adenosyl-L-methionine + Phosphatidyl-N-methylethanolamine <=> S-Adenosyl-L-homocysteine + Phosphatidyl-N-dimethylethanolamine (R03424, EC 2.1.1.71). Catalysed by phosphatidylethanolamine/phosphatidyl-N-methylethanolamine N-methyltransferase: Natgr_0932.
(3) Phosphatidyl-N-dimethylethanolamine <=> Phosphatidylcholine. S-Adenosyl-L-methionine + Phosphatidyl-N-dimethylethanolamine <=> S-Adenosyl-L-homocysteine + Phosphatidylcholine (R01320, EC 2.1.1.71). Catalysed by phosphatidylethanolamine/phosphatidyl-N-methylethanolamine N-methyltransferase: Natgr_0932.

## Arginine biosynthesis, ornithine => arginine (module M00844, complete in this genome)
(1) Carbamoyl phosphate + L-Ornithine <=> L-Citrulline. Carbamoyl phosphate + L-Ornithine <=> Orthophosphate + L-Citrulline (R01398, EC 2.1.3.3). Catalysed by ornithine carbamoyltransferase: Natgr_0689.
(2) L-Citrulline + L-Aspartate <=> N-(L-Arginino)succinate. ATP + L-Citrulline + L-Aspartate <=> AMP + Diphosphate + N-(L-Arginino)succinate (R01954, EC 6.3.4.5). Catalysed by argininosuccinate synthase: Natgr_1609.
(3) N-(L-Arginino)succinate <=> L-Arginine + Fumarate. N-(L-Arginino)succinate <=> Fumarate + L-Arginine (R01086, EC 4.3.2.1). Catalysed by argininosuccinate lyase: Natgr_1610.

## Cysteine biosynthesis, serine => cysteine (module M00021, complete in this genome)
(1) L-Serine <=> O-Acetyl-L-serine. L-Serine + Acetyl-CoA <=> O-Acetyl-L-serine + CoA (R00586, EC 2.3.1.30). Catalysed by serine O-acetyltransferase: Natgr_1764, Natgr_2905.
(2) O-Acetyl-L-serine + Hydrogen sulfide <=> L-Cysteine. O-Acetyl-L-serine + Hydrogen sulfide <=> L-Cysteine + Acetate (R00897, EC 2.5.1.47). Catalysed by cysteine synthase: Natgr_3352.

## beta-Oxidation (module M00087, partly present)
(1) Palmitoyl-CoA <=> trans-Hexadec-2-enoyl-CoA. Palmitoyl-CoA + FAD <=> trans-Hexadec-2-enoyl-CoA + FADH2 (R01279, EC 1.3.8.7). Catalysed by acyl-CoA dehydrogenase: Natgr_0502.
(2) trans-Hexadec-2-enoyl-CoA <=> (S)-3-Hydroxyhexadecanoyl-CoA. Reaction R04738. No gene is listed for this step.
(3) (S)-3-Hydroxyhexadecanoyl-CoA <=> 3-Oxopalmitoyl-CoA. Reaction R04737. No gene is listed for this step.
(4) 3-Oxopalmitoyl-CoA <=> Tetradecanoyl-CoA + Acetyl-CoA. Tetradecanoyl-CoA + Acetyl-CoA <=> CoA + 3-Oxopalmitoyl-CoA (R03991, EC 2.3.1.16). Catalysed by acetyl-CoA acyltransferase: Natgr_1273.
(5) Tetradecanoyl-CoA <=> trans-Tetradec-2-enoyl-CoA. Tetradecanoyl-CoA + FAD <=> trans-Tetradec-2-enoyl-CoA + FADH2 (R03990, EC 1.3.8.7). Catalysed by acyl-CoA dehydrogenase: Natgr_0502.
(6) trans-Tetradec-2-enoyl-CoA <=> (S)-3-Hydroxytetradecanoyl-CoA. Reaction R04740. No gene is listed for this step.
(7) (S)-3-Hydroxytetradecanoyl-CoA <=> 3-Oxotetradecanoyl-CoA. Reaction R04739. No gene is listed for this step.
(8) 3-Oxotetradecanoyl-CoA <=> Lauroyl-CoA + Acetyl-CoA. Lauroyl-CoA + Acetyl-CoA <=> CoA + 3-Oxotetradecanoyl-CoA (R03858, EC 2.3.1.16). Catalysed by acetyl-CoA acyltransferase: Natgr_1273.
(9) Lauroyl-CoA <=> 2-trans-Dodecenoyl-CoA. Lauroyl-CoA + FAD <=> 2-trans-Dodecenoyl-CoA + FADH2 (R03857, EC 1.3.8.7). Catalysed by acyl-CoA dehydrogenase: Natgr_0502.
(10) 2-trans-Dodecenoyl-CoA <=> (S)-3-Hydroxydodecanoyl-CoA. Reaction R04170. No gene is listed for this step.
(11) (S)-3-Hydroxydodecanoyl-CoA <=> 3-Oxododecanoyl-CoA. Reaction R04741. No gene is listed for this step.
(12) 3-Oxododecanoyl-CoA <=> Decanoyl-CoA + Acetyl-CoA. Decanoyl-CoA + Acetyl-CoA <=> CoA + 3-Oxododecanoyl-CoA (R04742, EC 2.3.1.16). Catalysed by acetyl-CoA acyltransferase: Natgr_1273.
(13) Decanoyl-CoA <=> trans-Dec-2-enoyl-CoA. Decanoyl-CoA + FAD <=> trans-Dec-2-enoyl-CoA + FADH2 (R04754, EC 1.3.8.7). Catalysed by acyl-CoA dehydrogenase: Natgr_0502.
(14) trans-Dec-2-enoyl-CoA <=> (S)-Hydroxydecanoyl-CoA. Reaction R04744. No gene is listed for this step.
(15) (S)-Hydroxydecanoyl-CoA <=> 3-Oxodecanoyl-CoA. Reaction R04743. No gene is listed for this step.
(16) 3-Oxodecanoyl-CoA <=> Octanoyl-CoA + Acetyl-CoA. Octanoyl-CoA + Acetyl-CoA <=> CoA + 3-Oxodecanoyl-CoA (R03778, EC 2.3.1.16). Catalysed by acetyl-CoA acyltransferase: Natgr_1273.
(17) Octanoyl-CoA <=> trans-Oct-2-enoyl-CoA. Octanoyl-CoA + FAD <=> trans-Oct-2-enoyl-CoA + FADH2 (R03777, EC 1.3.8.7). Catalysed by acyl-CoA dehydrogenase: Natgr_0502.
(18) trans-Oct-2-enoyl-CoA <=> (S)-3-Hydroxyoctanoyl-CoA. Reaction R04746. No gene is listed for this step.
(19) (S)-3-Hydroxyoctanoyl-CoA <=> 3-Oxooctanoyl-CoA. Reaction R04745. No gene is listed for this step.
(20) 3-Oxooctanoyl-CoA <=> Hexanoyl-CoA + Acetyl-CoA. Hexanoyl-CoA + Acetyl-CoA <=> CoA + 3-Oxooctanoyl-CoA (R04747, EC 2.3.1.16). Catalysed by acetyl-CoA acyltransferase: Natgr_1273.
(21) Hexanoyl-CoA <=> trans-Hex-2-enoyl-CoA. Hexanoyl-CoA + FAD <=> trans-Hex-2-enoyl-CoA + FADH2 (R04751, EC 1.3.8.7). Catalysed by acyl-CoA dehydrogenase: Natgr_0502.
(22) trans-Hex-2-enoyl-CoA <=> (S)-Hydroxyhexanoyl-CoA. Reaction R04749. No gene is listed for this step.
(23) (S)-Hydroxyhexanoyl-CoA <=> 3-Oxohexanoyl-CoA. Reaction R04748. No gene is listed for this step.
(24) 3-Oxohexanoyl-CoA <=> Butanoyl-CoA + Acetyl-CoA. Acetyl-CoA + Butanoyl-CoA <=> CoA + 3-Oxohexanoyl-CoA (R01177, EC 2.3.1.16, 2.3.1.9). Catalysed by acetyl-CoA C-acetyltransferase: Natgr_0426, Natgr_0823, Natgr_1255, Natgr_3067, Natgr_3496; acetyl-CoA acyltransferase: Natgr_1273.
(25) Butanoyl-CoA <=> Crotonoyl-CoA. Butanoyl-CoA + FAD <=> FADH2 + Crotonoyl-CoA (R01175, EC 1.3.8.7). Catalysed by acyl-CoA dehydrogenase: Natgr_0502.
